cerevisiaeMod1accoa (notblank/Sacaromises-B-and-C): Arginine and proline metabolism
Organism: Saccharomyces cerevisiae S288C
39 reactions and 28 genes.
The model file names no subsystems; reactions are grouped by the subsystem or pathway that their identifiers have in BiGG, VMH, KEGG or MetaCyc, so a group may be only a fragment of its pathway.

1. Adenosylmethionine decarboxylase, EC 4.1.1.50
   S-Adenosyl-L-methionine + H+ → S-Adenosylmethioninamine + CO2  (cytosol)
   Genes: SPE2

2. Spermidine synthase, EC 2.5.1.16
   S-Adenosylmethioninamine + Putrescine → 5-Methylthioadenosine + H+ + Spermidine  (cytosol)
   Genes: SPE3

3. 5  methylthioadenosine phosphorylase, EC 2.4.2.28
   5-Methylthioadenosine + Phosphate → 5-Methylthio-5-deoxy-D-ribose 1-phosphate + Adenine  (cytosol)
   Genes: MEU1

4. 5-methylthioribose-1-phosphate isomerase, EC 5.3.1.23
   5-Methylthio-5-deoxy-D-ribose 1-phosphate ⇌ 5-Methylthio-5-deoxy-D-ribulose 1-phosphate  (cytosol)

5. 5-Methylthio-5-deoxy-D-ribulose 1-phosphate dehydratase, EC 4.2.1.109
   5-Methylthio-5-deoxy-D-ribulose 1-phosphate → 2,3-diketo-5-methylthio-1-phosphopentane + H2O  (cytosol)

6. 2 3 diketo 5 methylthio 1 phosphopentane degradation reaction
   2,3-diketo-5-methylthio-1-phosphopentane + 3 H2O → 2-keto-4-methylthiobutyrate + Formate + 6 H+ + Phosphate  (cytosol)
   Genes: ADI1 and UTR4

7. 2-keto-4-methylthiobutyrate transamination, EC 2.6.1.5, 2.6.1.57
   2-keto-4-methylthiobutyrate + L-Glutamate → 2-Oxoglutarate + L-Methionine  (cytosol)

8. 4-aminobutyrate transaminase, EC 2.6.1.19
   4-Aminobutanoate + 2-Oxoglutarate → L-Glutamate + Succinic semialdehyde  (cytosol)
   Genes: UGA1

9. Glutamate 5-kinase, EC 2.7.2.11
   ATP + L-Glutamate → ADP + L-Glutamate 5-phosphate  (cytosol)
   Genes: PRO1

10. Glutamate-5-semialdehyde dehydrogenase, EC 1.2.1.41
   L-Glutamate 5-phosphate + H+ + Nicotinamide adenine dinucleotide phosphate - reduced → L-Glutamate 5-semialdehyde + Nicotinamide adenine dinucleotide phosphate + Phosphate  (cytosol)
   Genes: PRO2

11. L-glutamate 5-semialdehyde dehydratase (spontaneous)
   L-Glutamate 5-semialdehyde ⇌ 1-Pyrroline-5-carboxylate + H2O + H+  (cytosol)

12. Pyrroline-5-carboxylate reductase, EC 1.5.1.2
   1-Pyrroline-5-carboxylate + 2 H+ + Nicotinamide adenine dinucleotide phosphate - reduced → Nicotinamide adenine dinucleotide phosphate + L-Proline  (cytosol)
   Genes: PRO3

13. Glutamate 5 semialdehyde dehydrogenase, EC 1.2.1.41
   L-Glutamate 5-phosphate + H+ + Nicotinamide adenine dinucleotide - reduced → L-Glutamate 5-semialdehyde + Nicotinamide adenine dinucleotide + Phosphate  (cytosol)
   Genes: PRO2

14. Succinate-semialdehyde dehydrogenase (NADP), EC 1.2.1.16, 1.2.1.79
   H2O + Nicotinamide adenine dinucleotide phosphate + Succinic semialdehyde → 2 H+ + Nicotinamide adenine dinucleotide phosphate - reduced + Succinate  (cytosol)
   Genes: UGA2

15. L erythro 4 Hydroxyglutamate2 oxoglutarate aminotransferase, EC 2.6.1.23
   2-Oxoglutarate + L erythro 4 Hydroxyglutamate → 4 Hydroxy 2 oxoglutarate + L-Glutamate  (cytosol)
   Genes: AAT2

16. Ornithine transaminase, EC 2.6.1.13
   2-Oxoglutarate + Ornithine → L-Glutamate 5-semialdehyde + L-Glutamate  (cytosol)
   Genes: CAR2

17. Deoxyhypusine synthase  cytosolicmitochondrial
   H2O [cytosol] + Ubiquinone 6 [mitochondria] + Spermidine [cytosol] → 1 3 Diaminopropane [cytosol] + 4-Aminobutanal [cytosol] + Ubiquinol 6 [mitochondria]
   Genes: DYS1

18. Spermidine acetyltransferase, EC 2.3.1.57
   Acetyl-CoA + Spermidine → N1-Acetylspermidine + Coenzyme A + H+  (cytosol)

19. Amidase, EC 3.5.1.4
   4 Guanidinobutanamide + H2O → 4 Guanidinobutanoate + Ammonium  (cytosol)
   Genes: HER2 or AMD2

20. N acetylputrescine oxygen oxireductase  deaminating, EC 1.4.3.4
   N Acetylputrescine + H2O + O2 → Hydrogen peroxide + N4 Acetylaminobutanal + Ammonium  (cytosol)

21. N4 AcetylaminobutanalNAD oxidoreductase, EC 1.2.1.3
   H2O + N4 Acetylaminobutanal + Nicotinamide adenine dinucleotide → 4 Acetamidobutanoate + 2 H+ + Nicotinamide adenine dinucleotide - reduced  (cytosol)

22. Carbamoyl-phosphate synthase (glutamine-hydrolysing), EC 6.3.5.5
   2 ATP + L-Glutamine + H2O + Bicarbonate → 2 ADP + Carbamoyl phosphate + L-Glutamate + 2 H+ + Phosphate  (cytosol)
   Genes: (CPA2 and CPA1) or URA2

23. Ornithine carbamoyltransferase, EC 2.1.3.3
   Carbamoyl phosphate + Ornithine → L-Citrulline + H+ + Phosphate  (cytosol)
   Genes: ARG3

24. Argininosuccinate synthase, EC 6.3.4.5
   L-Aspartate + ATP + L-Citrulline ⇌ AMP + N(omega)-(L-Arginino)succinate + H+ + Diphosphate  (cytosol)
   Genes: ARG1

25. Argininosuccinate lyase, EC 4.3.2.1
   N(omega)-(L-Arginino)succinate ⇌ L-Arginine + Fumarate  (cytosol)
   Genes: ARG4

26. L erythro 4 Hydroxyglutamate2 oxoglutarate aminotransferase  peroxisomal, EC 2.6.1.23
   2-Oxoglutarate + L erythro 4 Hydroxyglutamate → 4 Hydroxy 2 oxoglutarate + L-Glutamate  (peroxisome/glyoxysome)
   Genes: AAT2

27. L hydroxyproline reductase  NAD, EC 1.5.1.12, 1.5.1.2
   L 1 Pyrroline 3 hydroxy 5 carboxylate + 2 H+ + Nicotinamide adenine dinucleotide - reduced → Trans 4 Hydroxy L proline + Nicotinamide adenine dinucleotide  (cytosol)
   Genes: PRO3

28. L hydroxyproline reductase  NADP, EC 1.5.1.12, 1.5.1.2
   L 1 Pyrroline 3 hydroxy 5 carboxylate + 2 H+ + Nicotinamide adenine dinucleotide phosphate - reduced → Trans 4 Hydroxy L proline + Nicotinamide adenine dinucleotide phosphate  (cytosol)
   Genes: PRO3

29. L hydroxyproline dehydrogenase  NAD   mitochondrial, EC 1.5.1.12, 1.5.1.2
   Trans 4 Hydroxy L proline + Nicotinamide adenine dinucleotide → L 1 Pyrroline 3 hydroxy 5 carboxylate + 2 H+ + Nicotinamide adenine dinucleotide - reduced  (mitochondria)
   Genes: PUT2

30. L 1 pyrroline 3 hydroxy 5 carboxylate dehydrogenase, EC 1.2.1.88, 1.5.1, 1.5.1.12
   L 1 Pyrroline 3 hydroxy 5 carboxylate + 2 H2O + Nicotinamide adenine dinucleotide → L erythro 4 Hydroxyglutamate + H+ + Nicotinamide adenine dinucleotide - reduced  (mitochondria)
   Genes: PUT2

31. L 4 hydroxyglutamate semialdehyde dehydrogenase  mitochondrial, EC 1.2.1, 1.2.1.88
   L 4 Hydroxyglutamate semialdehyde + H2O + Nicotinamide adenine dinucleotide ⇌ L erythro 4 Hydroxyglutamate + 2 H+ + Nicotinamide adenine dinucleotide - reduced  (mitochondria)
   Genes: PUT2

32. L erythro 4 Hydroxyglutamate2 oxoglutarate aminotransferase  mitochondrial, EC 2.6.1.23
   2-Oxoglutarate + L erythro 4 Hydroxyglutamate → 4 Hydroxy 2 oxoglutarate + L-Glutamate  (mitochondria)
   Genes: AAT1

33. Acteylornithine transaminase  irreversible  mitochondrial, EC 2.6.1.11
   N-Acetyl-L-glutamate 5-semialdehyde + L-Glutamate → N2-Acetyl-L-ornithine + 2-Oxoglutarate  (mitochondria)
   Genes: ARG8

34. Ornithine transacetylase  irreversible  mitochondrial, EC 2.3.1.35
   N2-Acetyl-L-ornithine + L-Glutamate → N-Acetyl-L-glutamate + Ornithine  (mitochondria)
   Genes: ARG7

35. Acetylglutamate kinase  mitochondrial, EC 2.7.2.8
   N-Acetyl-L-glutamate + ATP → N-Acetyl-L-glutamyl 5-phosphate + ADP  (mitochondria)
   Genes: ARG56

36. L 1 Pyrroline 3 hydroxy 5 carboxylate spontaneous conversion to L 4 Hydroxyglutamate semialdehyde  mitochondrial
   L 1 Pyrroline 3 hydroxy 5 carboxylate + H2O + H+ ⇌ L 4 Hydroxyglutamate semialdehyde  (mitochondria)

37. L hydroxyproline dehydrogenase  NADP   mitochondrial, EC 1.5.1.12, 1.5.1.2
   Trans 4 Hydroxy L proline + Nicotinamide adenine dinucleotide phosphate → L 1 Pyrroline 3 hydroxy 5 carboxylate + 2 H+ + Nicotinamide adenine dinucleotide phosphate - reduced  (mitochondria)
   Genes: PUT2

38. Ornithine Decarboxylase, EC 4.1.1.17
   H+ + Ornithine → CO2 + Putrescine  (cytosol)
   Genes: SPE1

39. Proline oxidase  NAD   mitochondrial, EC 1.5.1.2, 1.5.99.8
   Nicotinamide adenine dinucleotide + L-Proline → 1-Pyrroline-5-carboxylate + 2 H+ + Nicotinamide adenine dinucleotide - reduced  (mitochondria)
   Genes: PUT1

Genes: PUT2, UGA1, ARG56, ARG8, SPE2, HER2, AMD2, ARG4, ARG1, CPA2, CPA1, URA2, ADI1, UTR4, DYS1, AAT2, AAT1, PRO2, PRO1, PRO3, MEU1, ARG3, SPE1, CAR2, ARG7, PUT1, SPE3, UGA2